Pantothenate and CoA biosynthesis in Homo sapiens
Subsystem of blankName (saracardoso/Metabolic_Models), a genome-scale metabolic model of Homo sapiens. It holds 19 reactions and 15 genes.

1. MAR04715, EC 2.7.1.33, 2.7.1.34
   ATP + pantetheine => ADP + H+ + phosphopantetheine  (mitochondria)
   Genes: PANK3 or PANK2 or PANK1 or PANK4
   Evidence: PMID 13163064, 15105273, 15659606

2. MAR04734, EC 2.7.7.3
   ATP + H+ + phosphopantetheine => dephospho-CoA + PPi  (mitochondria)
   Genes: COASY
   Evidence: PMID 11923312, 11994049, 13163064, 15893380

3. MAR04058, EC 2.7.1.24
   ATP + dephospho-CoA => ADP + CoA + H+  (mitochondria)
   Genes: COASY
   Evidence: PMID 11923312, 11994049, 13163064, 15893380

4. MAR04731, EC 2.7.1.33
   (R)-4-phosphopantothenoyl-cysteine + ADP + H+ => ATP + N-pantothenoylcysteine  (mitochondria)
   Genes: PANK3 or PANK2 or PANK1 or PANK4
   Evidence: PMID 10625688, 13630913, 15105273, 15659606, 16040613 Closed in the default model.

5. MAR04733, EC 4.1.1.36
   (R)-4-phosphopantothenoyl-cysteine + H+ => CO2 + phosphopantetheine  (mitochondria)
   Genes: PPCDC
   Evidence: PMID 11923312, 13630913, 15893380, 4459135, 6061681 Closed in the default model.

6. MAR07731, EC 3.1.3.2
   CoA + H2O => dephospho-CoA + Pi  (lysosome)
   Genes: ACP2 Closed in the default model.

7. MAR03871, EC 2.7.1.24
   ATP + dephospho-CoA => ADP + CoA + H+  (cytosol)
   Genes: COASY
   Evidence: PMID 11923312, 11994049, 13163064, 15893380

8. MAR04498, EC 3.1.4.14
   [ACP] + H2O => apo-[ACP] + H+ + phosphopantetheine  (cytosol)
   Evidence: PMID 220505, 5671058

9. MAR04500, EC 2.7.8.-
   apo-[ACP] + CoA => [ACP] + H+ + PAP  (cytosol)
   Genes: AASDHPPT
   Evidence: PMID 12815048, 4561013

10. MAR04727, EC 2.7.7.3
   ATP + H+ + phosphopantetheine <=> dephospho-CoA + PPi  (cytosol)
   Genes: COASY
   Evidence: PMID 11923312, 11994049, 13163064, 15893380

11. MAR04732, EC 3.6.1.9
   dephospho-CoA + H2O => AMP + 2 H+ + phosphopantetheine  (cytosol)
   Genes: ENPP3 or ENPP1
   Evidence: PMID 11579996, 11946484 Closed in the default model.

12. MAR08792
   H2O + phosphopantetheine => pantetheine + Pi  (cytosol) Closed in the default model.

13. MAR04714, EC 2.7.1.33, 2.7.1.34
   ATP + pantetheine => ADP + H+ + phosphopantetheine  (cytosol)
   Genes: PANK3 or PANK2 or PANK1 or PANK4
   Evidence: PMID 13163064, 15105273, 15659606 Closed in the default model.

14. MAR04717, EC 3.5.1.92
   H2O + pantetheine => cysteamine + pantothenate  (cytosol)
   Genes: VNN1 or VNN2
   Evidence: PMID 13163064 Closed in the default model.

15. MAR04718, EC 2.7.1.33
   ATP + pantothenate => ADP + D-4-phosphopantothenate + H+  (cytosol)
   Genes: PANK3 or PANK2 or PANK1 or PANK4
   Evidence: PMID 10625688, 11923312, 13630913, 15105273, 15659606, 15893380, 16040613, 17242360, 2995137, 2999132, 4337331, 7084227

16. MAR04723, EC 6.3.2.5
   CTP + cysteine + D-4-phosphopantothenate => (R)-4-phosphopantothenoyl-cysteine + CMP + H+ + PPi  (cytosol)
   Genes: PPCS
   Evidence: PMID 11923312, 12906824, 15893380

17. MAR04725, EC 4.1.1.36
   (R)-4-phosphopantothenoyl-cysteine + H+ => CO2 + phosphopantetheine  (cytosol)
   Genes: PPCDC
   Evidence: PMID 11923312, 13630913, 15893380, 4459135, 6061681

18. MAR04730, EC 2.7.1.33
   (R)-4-phosphopantothenoyl-cysteine + ADP + H+ <=> ATP + N-pantothenoylcysteine  (cytosol)
   Genes: PANK3 or PANK2 or PANK1 or PANK4
   Evidence: PMID 10625688, 13630913, 15105273, 15659606, 16040613

19. MAR04716, EC 4.1.1.30
   H+ + N-pantothenoylcysteine => CO2 + pantetheine  (cytosol)
   Genes: GCDH or SYCE2
   Evidence: PMID 13163064

Genes: COASY, AASDHPPT, PANK3, PANK2, PANK1, PANK4, GCDH, SYCE2, VNN1, VNN2, PPCS, PPCDC, ENPP3, ENPP1, ACP2